Francisella tularensis subsp. novicida U112 SEED model (ModelSEED/ProjectNotebooks): Glutamine, Glutamate, Aspartate and Asparagine Biosynthesis
Organism: Francisella tularensis subsp. novicida U112
7 reactions and 11 genes.

- H2O + ATP + L-Aspartate + L-Glutamine -> PPi + AMP + L-Glutamate + L-Asparagine in the cytosol. L-aspartate:L-glutamine amido-ligase (AMP-forming) (EC 6.3.5.4), encoded by peg.1394 or peg.927.
- ATP + NH3 + L-Glutamate -> ADP + Phosphate + L-Glutamine + H+ in the cytosol. L-Glutamate:ammonia ligase (ADP-forming) (EC 6.3.1.2), encoded by peg.170.
- H2O + L-Glutamine -> NH3 + L-Glutamate in the cytosol. L-Glutamine amidohydrolase (EC 3.5.1.2), encoded by peg.169.
- L-Glutamate <-> D-Glutamate in the cytosol. L-Glutamate racemase (EC 5.1.1.3), encoded by peg.1160.
- 2-Oxoglutarate + L-Aspartate <-> L-Glutamate + Oxaloacetate in the cytosol. L-Aspartate:2-oxoglutarate aminotransferase (EC 2.6.1.1), encoded by peg.1132 or peg.1689 or peg.410.
- 2 L-Glutamate + 2 Oxidizedferredoxin <-> 2-Oxoglutarate + L-Glutamine + 2 H+ + 2 Reducedferredoxin in the cytosol. L-Glutamate:ferredoxin oxidoreductase (transaminating) (EC 1.4.7.1), encoded by peg.1336.
- H2O + L-Asparagine -> NH3 + L-Aspartate in the cytosol. L-Asparagine amidohydrolase (EC 3.5.1.1), encoded by peg.1077 or peg.547.

Genes: peg.1394, peg.927, peg.1077, peg.547, peg.169, peg.170, peg.1160, peg.1132, peg.1689, peg.410, peg.1336